A KEGG organism pathway
Organism: Thermotoga maritima Tma200 (Prokaryotes > Bacteria > Thermotogota > Thermotoga)
Genes are placed on KEGG's reference pathway by orthology. The organism may not use every step.

Reaction sequence 1:
1. Pyruvate => (S)-2-Acetolactate. (S)-2-Acetolactate + CO2 <=> 2 Pyruvate (R00226, EC 2.2.1.6). Catalysed by acetolactate synthase I/II/III large subunit: THMC_0561; acetolactate synthase I/III small subunit: THMC_0562.
2. (S)-2-Acetolactate <=> 3-Hydroxy-3-methyl-2-oxobutanoic acid (R05071, EC 1.1.1.86). Catalysed by ketol-acid reductoisomerase: THMC_0563.
3. 3-Hydroxy-3-methyl-2-oxobutanoic acid => (R)-2,3-Dihydroxy-3-methylbutanoate. (R)-2,3-Dihydroxy-3-methylbutanoate + NADP+ <=> 3-Hydroxy-3-methyl-2-oxobutanoic acid + NADPH + H+ (R04440, EC 1.1.1.86). Catalysed by ketol-acid reductoisomerase: THMC_0563.
* Alternative to steps 2-3: (S)-2-Acetolactate => (R)-2,3-Dihydroxy-3-methylbutanoate. (R)-2,3-Dihydroxy-3-methylbutanoate + NADP+ <=> (S)-2-Acetolactate + NADPH + H+ (R04439, EC 1.1.1.86). Catalysed by ketol-acid reductoisomerase: THMC_0563.
4. (R)-2,3-Dihydroxy-3-methylbutanoate => 3-Methyl-2-oxobutanoic acid. (R)-2,3-Dihydroxy-3-methylbutanoate <=> 3-Methyl-2-oxobutanoic acid + H2O (R04441, EC 4.2.1.9). Catalysed by dihydroxy-acid dehydratase: THMC_0564.
5. 3-Methyl-2-oxobutanoic acid <=> L-Valine. L-Valine + 2-Oxoglutarate <=> 3-Methyl-2-oxobutanoic acid + L-Glutamate (R01214, EC 2.6.1.42). Catalysed by branched-chain amino acid aminotransferase: THMC_0852.
6. New starting compound: 2-Oxobutanoate => (S)-2-Aceto-2-hydroxybutanoate. Pyruvate + 2-Oxobutanoate <=> (S)-2-Aceto-2-hydroxybutanoate + CO2 (R08648, EC 2.2.1.6). Catalysed by acetolactate synthase I/II/III large subunit: THMC_0561; acetolactate synthase I/III small subunit: THMC_0562.
7. (S)-2-Aceto-2-hydroxybutanoate <=> (R)-3-Hydroxy-3-methyl-2-oxopentanoate (R05069, EC 1.1.1.86). Catalysed by ketol-acid reductoisomerase: THMC_0563.
8. (R)-3-Hydroxy-3-methyl-2-oxopentanoate => (R)-2,3-Dihydroxy-3-methylpentanoate. (R)-2,3-Dihydroxy-3-methylpentanoate + NADP+ <=> (R)-3-Hydroxy-3-methyl-2-oxopentanoate + NADPH + H+ (R05068, EC 1.1.1.86). Catalysed by ketol-acid reductoisomerase: THMC_0563.
9. (R)-2,3-Dihydroxy-3-methylpentanoate => (S)-3-Methyl-2-oxopentanoic acid. (R)-2,3-Dihydroxy-3-methylpentanoate <=> (S)-3-Methyl-2-oxopentanoic acid + H2O (R05070, EC 4.2.1.9). Catalysed by dihydroxy-acid dehydratase: THMC_0564.
10. (S)-3-Methyl-2-oxopentanoic acid <=> L-Isoleucine. L-Isoleucine + 2-Oxoglutarate <=> (S)-3-Methyl-2-oxopentanoic acid + L-Glutamate (R02199, EC 2.6.1.42). Catalysed by branched-chain amino acid aminotransferase: THMC_0852.

Reaction sequence 2:
1. 5-Phospho-alpha-D-ribose 1-diphosphate => 1-(5-Phospho-D-ribosyl)-ATP. 1-(5-Phospho-D-ribosyl)-ATP + Diphosphate <=> ATP + 5-Phospho-alpha-D-ribose 1-diphosphate (R01071, EC 2.4.2.17). Catalysed by ATP phosphoribosyltransferase: THMC_1064.
2. 1-(5-Phospho-D-ribosyl)-ATP => Phosphoribosyl-AMP. 1-(5-Phospho-D-ribosyl)-ATP + H2O <=> Phosphoribosyl-AMP + Diphosphate (R04035, EC 3.6.1.31). Catalysed by phosphoribosyl-AMP cyclohydrolase / phosphoribosyl-ATP pyrophosphohydrolase: THMC_1057.
3. Phosphoribosyl-AMP => 5-(5-Phospho-D-ribosylaminoformimino)-1-(5-phosphoribosyl)-imidazole-4-carboxamide. Phosphoribosyl-AMP + H2O <=> 5-(5-Phospho-D-ribosylaminoformimino)-1-(5-phosphoribosyl)-imidazole-4-carboxamide (R04037, EC 3.5.4.19). Catalysed by phosphoribosyl-AMP cyclohydrolase / phosphoribosyl-ATP pyrophosphohydrolase: THMC_1057.
4. 5-(5-Phospho-D-ribosylaminoformimino)-1-(5-phosphoribosyl)-imidazole-4-carboxamide <=> N-(5'-Phospho-D-1'-ribulosylformimino)-5-amino-1-(5''-phospho-D-ribosyl)-4-imidazolecarboxamide (R04640, EC 5.3.1.16). Catalysed by phosphoribosylformimino-5-aminoimidazole carboxamide ribotide isomerase: THMC_1059.
5. N-(5'-Phospho-D-1'-ribulosylformimino)-5-amino-1-(5''-phospho-D-ribosyl)-4-imidazolecarboxamide => D-erythro-1-(Imidazol-4-yl)glycerol 3-phosphate. N-(5'-Phospho-D-1'-ribulosylformimino)-5-amino-1-(5''-phospho-D-ribosyl)-4-imidazolecarboxamide + L-Glutamine <=> D-erythro-1-(Imidazol-4-yl)glycerol 3-phosphate + 1-(5'-Phosphoribosyl)-5-amino-4-imidazolecarboxamide + L-Glutamate (R04558, EC 4.3.2.10). Catalysed by imidazole glycerol-phosphate synthase subunit HisF: THMC_1058; imidazole glycerol-phosphate synthase subunit HisH: THMC_1060.
6. D-erythro-1-(Imidazol-4-yl)glycerol 3-phosphate => 3-(Imidazol-4-yl)-2-oxopropyl phosphate. D-erythro-1-(Imidazol-4-yl)glycerol 3-phosphate <=> 3-(Imidazol-4-yl)-2-oxopropyl phosphate + H2O (R03457, EC 4.2.1.19). Catalysed by imidazoleglycerol-phosphate dehydratase: hisB (THMC_1061).
7. 3-(Imidazol-4-yl)-2-oxopropyl phosphate => L-Histidinol phosphate. L-Histidinol phosphate + 2-Oxoglutarate <=> 3-(Imidazol-4-yl)-2-oxopropyl phosphate + L-Glutamate (R03243, EC 2.6.1.9). Catalysed by histidinol-phosphate aminotransferase: THMC_1062.
8. L-Histidinol phosphate => L-Histidinol. L-Histidinol phosphate + H2O <=> L-Histidinol + Orthophosphate (R03013, EC 3.1.3.15). Catalysed by histidinol-phosphatase (PHP family): THMC_0823.
9. L-Histidinol => L-Histidinal. L-Histidinol + NAD+ <=> L-Histidinal + NADH + H+ (R03012, EC 1.1.1.23). Catalysed by histidinol dehydrogenase: THMC_1063.
10. L-Histidinal => L-Histidine. L-Histidinal + H2O + NAD+ <=> L-Histidine + NADH + H+ (R01163, EC 1.1.1.23). Catalysed by histidinol dehydrogenase: THMC_1063.

Reaction sequence 3:
1. Chorismate => Anthranilate. Chorismate + Ammonia <=> Anthranilate + Pyruvate + H2O (R00985, EC 4.1.3.27). Catalysed by anthranilate synthase component I: THMC_0137; anthranilate synthase/phosphoribosyltransferase: THMC_0136. Alternatively: Chorismate + L-Glutamine <=> Anthranilate + Pyruvate + L-Glutamate (R00986, EC 4.1.3.27). Catalysed by anthranilate synthase component I: THMC_0137; anthranilate synthase/phosphoribosyltransferase: THMC_0136.
2. Anthranilate => N-(5-Phospho-D-ribosyl)anthranilate. N-(5-Phospho-D-ribosyl)anthranilate + Diphosphate <=> Anthranilate + 5-Phospho-alpha-D-ribose 1-diphosphate (R01073, EC 2.4.2.18). Catalysed by anthranilate synthase/phosphoribosyltransferase: THMC_0136.
3. N-(5-Phospho-D-ribosyl)anthranilate <=> 1-(2-Carboxyphenylamino)-1-deoxy-D-ribulose 5-phosphate (R03509, EC 5.3.1.24). Catalysed by phosphoribosylanthranilate isomerase: THMC_0134.
4. 1-(2-Carboxyphenylamino)-1-deoxy-D-ribulose 5-phosphate => Indoleglycerol phosphate. 1-(2-Carboxyphenylamino)-1-deoxy-D-ribulose 5-phosphate <=> Indoleglycerol phosphate + CO2 + H2O (R03508, EC 4.1.1.48). Catalysed by indole-3-glycerol phosphate synthase: THMC_0135.
5. Indoleglycerol phosphate => L-Tryptophan. L-Serine + Indoleglycerol phosphate <=> L-Tryptophan + D-Glyceraldehyde 3-phosphate + H2O (R02722, EC 4.2.1.20). Catalysed by tryptophan synthase alpha chain: THMC_0132; tryptophan synthase beta chain: THMC_0133; tryptophan synthase beta chain: THMC_0552.

Reaction sequence 4:
1. Glycerone phosphate <=> D-Glyceraldehyde 3-phosphate. D-Glyceraldehyde 3-phosphate <=> Glycerone phosphate (R01015, EC 5.3.1.1). Catalysed by triosephosphate isomerase (TIM): THMC_0704.
2. D-Glyceraldehyde 3-phosphate <=> 3-Phospho-D-glyceroyl phosphate. D-Glyceraldehyde 3-phosphate + Orthophosphate + NAD+ <=> 3-Phospho-D-glyceroyl phosphate + NADH + H+ (R01061, EC 1.2.1.12). Catalysed by glyceraldehyde 3-phosphate dehydrogenase (phosphorylating): THMC_0703.
3. 3-Phospho-D-glyceroyl phosphate <=> 3-Phospho-D-glycerate. ATP + 3-Phospho-D-glycerate <=> ADP + 3-Phospho-D-glyceroyl phosphate (R01512, EC 2.7.2.3). Catalysed by phosphoglycerate kinase: THMC_0704.
4. 3-Phospho-D-glycerate <=> 2-Phospho-D-glycerate. 2-Phospho-D-glycerate <=> 3-Phospho-D-glycerate (R01518, EC 5.4.2.12). Catalysed by 2,3-bisphosphoglycerate-independent phosphoglycerate mutase: THMC_1818.
5. 2-Phospho-D-glycerate <=> Phosphoenolpyruvate. 2-Phospho-D-glycerate <=> Phosphoenolpyruvate + H2O (R00658, EC 4.2.1.11). Catalysed by enolase 1/2/3: eno (THMC_0899).
6. Phosphoenolpyruvate => Pyruvate. ATP + Pyruvate <=> ADP + Phosphoenolpyruvate (R00200, EC 2.7.1.40). Catalysed by pyruvate kinase: THMC_0215.

Reaction sequence 5:
1. L-Aspartate => 4-Phospho-L-aspartate. ATP + L-Aspartate <=> ADP + 4-Phospho-L-aspartate (R00480, EC 2.7.2.4). Catalysed by aspartate kinase: THMC_1550; bifunctional aspartokinase / homoserine dehydrogenase 1: THMC_0560.
2. 4-Phospho-L-aspartate => L-Aspartate 4-semialdehyde. L-Aspartate 4-semialdehyde + Orthophosphate + NADP+ <=> 4-Phospho-L-aspartate + NADPH + H+ (R02291, EC 1.2.1.11). Catalysed by aspartate-semialdehyde dehydrogenase: THMC_1555.
3. L-Aspartate 4-semialdehyde => L-Homoserine. L-Homoserine + NAD+ <=> L-Aspartate 4-semialdehyde + NADH + H+ (R01773, EC 1.1.1.3). Catalysed by bifunctional aspartokinase / homoserine dehydrogenase 1: THMC_0560. Alternatively: L-Homoserine + NADP+ <=> L-Aspartate 4-semialdehyde + NADPH + H+ (R01775, EC 1.1.1.3). Catalysed by bifunctional aspartokinase / homoserine dehydrogenase 1: THMC_0560.
4. L-Homoserine => O-Phospho-L-homoserine. ATP + L-Homoserine <=> ADP + O-Phospho-L-homoserine (R01771, EC 2.7.1.39). Catalysed by homoserine kinase: THMC_0558.
5. O-Phospho-L-homoserine => L-Threonine. O-Phospho-L-homoserine + H2O <=> L-Threonine + Orthophosphate (R01466, EC 4.2.3.1). Catalysed by threonine synthase: THMC_0559.

Reaction sequence 6:
1. L-Glutamate => N-Acetyl-L-glutamate. Acetyl-CoA + L-Glutamate <=> CoA + N-Acetyl-L-glutamate (R00259, EC 2.3.1.1). Catalysed by glutamate N-acetyltransferase / amino-acid N-acetyltransferase: THMC_1827.
2. N-Acetyl-L-glutamate => N-Acetyl-L-glutamate 5-phosphate. ATP + N-Acetyl-L-glutamate <=> ADP + N-Acetyl-L-glutamate 5-phosphate (R02649, EC 2.7.2.8). Catalysed by acetylglutamate kinase: THMC_1828.
3. N-Acetyl-L-glutamate 5-phosphate => N-Acetyl-L-glutamate 5-semialdehyde. N-Acetyl-L-glutamate 5-semialdehyde + Orthophosphate + NADP+ <=> N-Acetyl-L-glutamate 5-phosphate + NADPH + H+ (R03443, EC 1.2.1.38). Catalysed by N-acetyl-gamma-glutamyl-phosphate reductase: argC (THMC_1826).
4. N-Acetyl-L-glutamate 5-semialdehyde => N-Acetylornithine. N-Acetylornithine + 2-Oxoglutarate <=> N-Acetyl-L-glutamate 5-semialdehyde + L-Glutamate (R02283, EC 2.6.1.11). Catalysed by acetylornithine/N-succinyldiaminopimelate aminotransferase: THMC_1829.
5. N-Acetylornithine => L-Ornithine. N-Acetylornithine + L-Glutamate <=> L-Ornithine + N-Acetyl-L-glutamate (R02282, EC 2.3.1.35). Catalysed by glutamate N-acetyltransferase / amino-acid N-acetyltransferase: THMC_1827.

Reaction sequence 7:
1. D-Fructose 6-phosphate + D-Glyceraldehyde 3-phosphate <=> D-Erythrose 4-phosphate + D-Xylulose 5-phosphate (R01067, EC 2.2.1.1). Catalysed by transketolase: THMC_0976, THMC_0977, THMC_1806.
2. D-Erythrose 4-phosphate + D-Fructose 6-phosphate <=> Sedoheptulose 7-phosphate + D-Glyceraldehyde 3-phosphate. Sedoheptulose 7-phosphate + D-Glyceraldehyde 3-phosphate <=> D-Erythrose 4-phosphate + D-Fructose 6-phosphate (R08575, EC 2.2.1.2). Catalysed by transaldolase: THMC_0302.
3. Sedoheptulose 7-phosphate + D-Glyceraldehyde 3-phosphate <=> D-Ribose 5-phosphate + D-Xylulose 5-phosphate (R01641, EC 2.2.1.1). Catalysed by transketolase: THMC_0976, THMC_0977, THMC_1806.
4. D-Xylulose 5-phosphate <=> D-Ribulose 5-phosphate. D-Ribulose 5-phosphate <=> D-Xylulose 5-phosphate (R01529, EC 5.1.3.1). Catalysed by ribulose-phosphate 3-epimerase: THMC_1760.
5. D-Ribulose 5-phosphate <=> D-Ribose 5-phosphate. D-Ribose 5-phosphate <=> D-Ribulose 5-phosphate (R01056, EC 5.3.1.6). Catalysed by ribose 5-phosphate isomerase B: THMC_1102.

Reaction sequence 8:
1. L-Glutamate => L-Glutamyl 5-phosphate. ATP + L-Glutamate <=> ADP + L-Glutamyl 5-phosphate (R00239, EC 2.7.2.11). Catalysed by glutamate 5-kinase: THMC_0301.
2. L-Glutamyl 5-phosphate => L-Glutamate 5-semialdehyde. L-Glutamate 5-semialdehyde + Orthophosphate + NADP+ <=> L-Glutamyl 5-phosphate + NADPH + H+ (R03313, EC 1.2.1.41). Catalysed by glutamate-5-semialdehyde dehydrogenase: proA (THMC_0300).
3. L-Glutamate 5-semialdehyde => (S)-1-Pyrroline-5-carboxylate. L-Glutamate 5-semialdehyde <=> (S)-1-Pyrroline-5-carboxylate + H2O (R03314). Non-enzymatic.
4. (S)-1-Pyrroline-5-carboxylate => L-Proline. L-Proline + NADP+ <=> (S)-1-Pyrroline-5-carboxylate + NADPH + H+ (R01251, EC 1.5.1.2). Catalysed by pyrroline-5-carboxylate reductase: THMC_0592.

Reaction sequence 9:
1. Carbamoyl phosphate + L-Ornithine => L-Citrulline. Carbamoyl phosphate + L-Ornithine <=> Orthophosphate + L-Citrulline (R01398, EC 2.1.3.3). Catalysed by ornithine carbamoyltransferase: THMC_1120.
2. L-Citrulline + L-Aspartate => N-(L-Arginino)succinate. ATP + L-Citrulline + L-Aspartate <=> AMP + Diphosphate + N-(L-Arginino)succinate (R01954, EC 6.3.4.5). Catalysed by argininosuccinate synthase: THMC_1824.
3. N-(L-Arginino)succinate => L-Arginine + Fumarate. N-(L-Arginino)succinate <=> Fumarate + L-Arginine (R01086, EC 4.3.2.1). Catalysed by argininosuccinate lyase: THMC_1825.

Reaction sequence 10:
1. L-Serine => O-Acetyl-L-serine. L-Serine + Acetyl-CoA <=> O-Acetyl-L-serine + CoA (R00586, EC 2.3.1.30). Catalysed by serine O-acetyltransferase: THMC_0681.
2. O-Acetyl-L-serine + Hydrogen sulfide => L-Cysteine. O-Acetyl-L-serine + Hydrogen sulfide <=> L-Cysteine + Acetate (R00897, EC 2.5.1.47). Catalysed by cysteine synthase: THMC_0680.

Reaction sequence 11 (genes listed for only part of it):
1. L-Aspartate => 4-Phospho-L-aspartate. Reaction R00480 (THMC_1550, THMC_0560), as in step 1 of reaction sequence 5.
2. 4-Phospho-L-aspartate => L-Aspartate 4-semialdehyde. Reaction R02291 (THMC_1555), as in step 2 of reaction sequence 5.
3. L-Aspartate 4-semialdehyde => (2S,4S)-4-Hydroxy-2,3,4,5-tetrahydrodipicolinate. L-Aspartate 4-semialdehyde + Pyruvate <=> (2S,4S)-4-Hydroxy-2,3,4,5-tetrahydrodipicolinate + H2O (R10147, EC 4.3.3.7). Catalysed by 4-hydroxy-tetrahydrodipicolinate synthase: THMC_1553.
4. (2S,4S)-4-Hydroxy-2,3,4,5-tetrahydrodipicolinate => 2,3,4,5-Tetrahydrodipicolinate. 2,3,4,5-Tetrahydrodipicolinate + NAD+ + H2O <=> (2S,4S)-4-Hydroxy-2,3,4,5-tetrahydrodipicolinate + NADH + H+ (R04198, EC 1.17.1.8). Catalysed by 4-hydroxy-tetrahydrodipicolinate reductase: THMC_1552. Alternatively: 2,3,4,5-Tetrahydrodipicolinate + NADP+ + H2O <=> (2S,4S)-4-Hydroxy-2,3,4,5-tetrahydrodipicolinate + NADPH + H+ (R04199, EC 1.17.1.8). Catalysed by 4-hydroxy-tetrahydrodipicolinate reductase: THMC_1552.
5. 2,3,4,5-Tetrahydrodipicolinate => N-Acetyl-L-2-amino-6-oxopimelate. 2,3,4,5-Tetrahydrodipicolinate + Acetyl-CoA + H2O <=> N-Acetyl-L-2-amino-6-oxopimelate + CoA (R04364, EC 2.3.1.89). Catalysed by tetrahydrodipicolinate N-acetyltransferase: THMC_1551.
6. N-Acetyl-L-2-amino-6-oxopimelate => N6-Acetyl-LL-2,6-diaminoheptanedioate. Reaction R04467. No gene is listed for this step.
7. N6-Acetyl-LL-2,6-diaminoheptanedioate => LL-2,6-Diaminoheptanedioate. N6-Acetyl-LL-2,6-diaminoheptanedioate + H2O <=> Acetate + LL-2,6-Diaminoheptanedioate (R02733, EC 3.5.1.47). Catalysed by N-acetyldiaminopimelate deacetylase: THMC_1548.
8. LL-2,6-Diaminoheptanedioate <=> meso-2,6-Diaminoheptanedioate (R02735, EC 5.1.1.7). Catalysed by diaminopimelate epimerase: THMC_1554.
9. meso-2,6-Diaminoheptanedioate => L-Lysine. meso-2,6-Diaminoheptanedioate <=> L-Lysine + CO2 (R00451, EC 4.1.1.20). Catalysed by diaminopimelate decarboxylase: THMC_1549.

Reaction sequence 12 (genes listed for only part of it):
1. L-Aspartate => 4-Phospho-L-aspartate. Reaction R00480 (THMC_1550, THMC_0560), as in step 1 of reaction sequence 5.
2. 4-Phospho-L-aspartate => L-Aspartate 4-semialdehyde. Reaction R02291 (THMC_1555), as in step 2 of reaction sequence 5.
3. L-Aspartate 4-semialdehyde => (2S,4S)-4-Hydroxy-2,3,4,5-tetrahydrodipicolinate. Reaction R10147 (THMC_1553), as in step 3 of reaction sequence 11.
4. (2S,4S)-4-Hydroxy-2,3,4,5-tetrahydrodipicolinate => 2,3,4,5-Tetrahydrodipicolinate. Reaction R04198 (THMC_1552), as in step 4 of reaction sequence 11. Alternatively: Reaction R04199 (THMC_1552), as in step 4 of reaction sequence 11.
5. 2,3,4,5-Tetrahydrodipicolinate => N-Succinyl-2-L-amino-6-oxoheptanedioate. Reaction R04365. No gene is listed for this step.
6. N-Succinyl-2-L-amino-6-oxoheptanedioate => N-Succinyl-LL-2,6-diaminoheptanedioate. N-Succinyl-LL-2,6-diaminoheptanedioate + 2-Oxoglutarate <=> N-Succinyl-2-L-amino-6-oxoheptanedioate + L-Glutamate (R04475, EC 2.6.1.17). Catalysed by acetylornithine/N-succinyldiaminopimelate aminotransferase: THMC_1829.
7. N-Succinyl-LL-2,6-diaminoheptanedioate => LL-2,6-Diaminoheptanedioate. N-Succinyl-LL-2,6-diaminoheptanedioate + H2O <=> Succinate + LL-2,6-Diaminoheptanedioate (R02734, EC 3.5.1.18). Catalysed by succinyl-diaminopimelate desuccinylase: THMC_1707.
8. LL-2,6-Diaminoheptanedioate => meso-2,6-Diaminoheptanedioate. Reaction R02735 (THMC_1554), as in step 8 of reaction sequence 11.
9. meso-2,6-Diaminoheptanedioate => L-Lysine. Reaction R00451 (THMC_1549), as in step 9 of reaction sequence 11.

Reaction sequence 13 (genes listed for only part of it):
1. L-Aspartate => 4-Phospho-L-aspartate. Reaction R00480 (THMC_1550, THMC_0560), as in step 1 of reaction sequence 5.
2. 4-Phospho-L-aspartate => L-Aspartate 4-semialdehyde. Reaction R02291 (THMC_1555), as in step 2 of reaction sequence 5.
3. L-Aspartate 4-semialdehyde => L-Homoserine. Reaction R01773 (THMC_0560), as in step 3 of reaction sequence 5. Alternatively: Reaction R01775 (THMC_0560), as in step 3 of reaction sequence 5.
4. L-Homoserine => O-Succinyl-L-homoserine. Succinyl-CoA + L-Homoserine <=> CoA + O-Succinyl-L-homoserine (R01777, EC 2.3.1.46). Catalysed by homoserine O-succinyltransferase/O-acetyltransferase: THMC_0903.
5. O-Succinyl-L-homoserine => L-Cystathionine. Reaction R03260. No gene is listed for this step.
6. From the product of step 3: L-Homoserine => O-Phospho-L-homoserine. Reaction R01771 (THMC_0558), as in step 4 of reaction sequence 5.
7. O-Phospho-L-homoserine => L-Cystathionine. Reaction R13363. No gene is listed for this step.
8. L-Cystathionine => L-Homocysteine. Reaction R01286. No gene is listed for this step.
9. L-Homocysteine => L-Methionine. 5-Methyltetrahydrofolate + L-Homocysteine <=> Tetrahydrofolate + L-Methionine (R00946, EC 2.1.1.13). Catalysed by 5-methyltetrahydrofolate--homocysteine methyltransferase: THMC_0275. Alternatively: 5-Methyltetrahydropteroyltri-L-glutamate + L-Homocysteine <=> Tetrahydropteroyltri-L-glutamate + L-Methionine (R04405, EC 2.1.1.14). Catalysed by 5-methyltetrahydropteroyltriglutamate--homocysteine methyltransferase: THMC_1312.

Reaction sequence 14 (genes listed for only part of it):
1. Phosphoenolpyruvate + D-Erythrose 4-phosphate => 2-Dehydro-3-deoxy-D-arabino-heptonate 7-phosphate. Phosphoenolpyruvate + D-Erythrose 4-phosphate + H2O <=> 2-Dehydro-3-deoxy-D-arabino-heptonate 7-phosphate + Orthophosphate (R01826, EC 2.5.1.54). Catalysed by 3-deoxy-7-phosphoheptulonate synthase: THMC_0351.
2. 2-Dehydro-3-deoxy-D-arabino-heptonate 7-phosphate => 3-Dehydroquinate. 2-Dehydro-3-deoxy-D-arabino-heptonate 7-phosphate <=> 3-Dehydroquinate + Orthophosphate (R03083, EC 4.2.3.4). Catalysed by shikimate kinase / 3-dehydroquinate synthase: THMC_0356.
3. 3-Dehydroquinate => 3-Dehydroshikimate. 3-Dehydroquinate <=> 3-Dehydroshikimate + H2O (R03084, EC 4.2.1.10). Catalysed by 3-dehydroquinate dehydratase II: THMC_0357.
4. 3-Dehydroshikimate => Shikimate. Reaction R02413. No gene is listed for this step.
5. Shikimate => Shikimate 3-phosphate. ATP + Shikimate <=> ADP + Shikimate 3-phosphate (R02412, EC 2.7.1.71). Catalysed by shikimate kinase / 3-dehydroquinate synthase: THMC_0356.
6. Shikimate 3-phosphate => 5-O-(1-Carboxyvinyl)-3-phosphoshikimate. Phosphoenolpyruvate + Shikimate 3-phosphate <=> Orthophosphate + 5-O-(1-Carboxyvinyl)-3-phosphoshikimate (R03460, EC 2.5.1.19). Catalysed by 3-phosphoshikimate 1-carboxyvinyltransferase: THMC_0353.
7. 5-O-(1-Carboxyvinyl)-3-phosphoshikimate => Chorismate. 5-O-(1-Carboxyvinyl)-3-phosphoshikimate <=> Chorismate + Orthophosphate (R01714, EC 4.2.3.5). Catalysed by chorismate synthase: THMC_0355.

Reaction sequence 15:
1. Chorismate <=> Prephenate (R01715, EC 5.4.99.5). Catalysed by chorismate mutase / prephenate dehydratase: THMC_0150.
2. Prephenate => 3-(4-Hydroxyphenyl)pyruvate. Prephenate + NAD+ <=> 3-(4-Hydroxyphenyl)pyruvate + CO2 + NADH + H+ (R01728, EC 1.3.1.12). Catalysed by prephenate dehydrogenase: THMC_0352.
3. 3-(4-Hydroxyphenyl)pyruvate => L-Tyrosine. L-Tyrosine + 2-Oxoglutarate <=> 3-(4-Hydroxyphenyl)pyruvate + L-Glutamate (R00734, EC 2.6.1.1, 2.6.1.9). Catalysed by aspartate aminotransferase: THMC_1280, THMC_1740; histidinol-phosphate aminotransferase: THMC_1062.

Reaction sequence 16 (genes listed for only part of it):
1. Pyruvate => (R)-2-Methylmalate. Reaction R07399. No gene is listed for this step.
2. (R)-2-Methylmalate => 2-Methylmaleate. (R)-2-Methylmalate <=> 2-Methylmaleate + H2O (R03896, EC 4.2.1.35). Catalysed by 3-isopropylmalate/(R)-2-methylmalate dehydratase large subunit: THMC_0298, THMC_0567; 3-isopropylmalate/(R)-2-methylmalate dehydratase small subunit: THMC_0299, THMC_0568.
3. 2-Methylmaleate => D-erythro-3-Methylmalate. 2-Methylmaleate + H2O <=> D-erythro-3-Methylmalate (R03898, EC 4.2.1.35). Catalysed by 3-isopropylmalate/(R)-2-methylmalate dehydratase large subunit: THMC_0298, THMC_0567; 3-isopropylmalate/(R)-2-methylmalate dehydratase small subunit: THMC_0299, THMC_0568.
4. D-erythro-3-Methylmalate => 2-Oxobutanoate. 2-Oxobutanoate + CO2 + NADH + H+ <=> D-erythro-3-Methylmalate + NAD+ (R00994, EC 1.1.1.85). Catalysed by 3-isopropylmalate dehydrogenase: THMC_0569.

Reaction sequence 17 (genes listed for only part of it):
1. 3-Phospho-D-glycerate <=> 3-Phosphonooxypyruvate. 3-Phospho-D-glycerate + NAD+ <=> 3-Phosphonooxypyruvate + NADH + H+ (R01513, EC 1.1.1.95). Catalysed by D-3-phosphoglycerate dehydrogenase / 2-oxoglutarate reductase: THMC_0334.
2. 3-Phosphonooxypyruvate <=> O-Phospho-L-serine. Reaction R04173. No gene is listed for this step.
3. O-Phospho-L-serine => L-Serine. O-Phospho-L-serine + H2O <=> L-Serine + Orthophosphate (R00582, EC 3.1.3.3). Catalysed by phosphoserine phosphatase: THMC_1400.

Reaction sequence 18 (genes listed for only part of it):
1. D-Ribulose 5-phosphate + Formaldehyde <=> D-arabino-Hex-3-ulose 6-phosphate. Reaction R05338. No gene is listed for this step.
2. D-arabino-Hex-3-ulose 6-phosphate <=> D-Fructose 6-phosphate. Reaction R05339. No gene is listed for this step.
3. D-Fructose 6-phosphate <=> D-Fructose 1,6-bisphosphate. ATP + D-Fructose 6-phosphate <=> ADP + D-Fructose 1,6-bisphosphate (R00756, EC 2.7.1.11). Catalysed by 6-phosphofructokinase 1: THMC_0216; ATP-dependent phosphofructokinase / diphosphate-dependent phosphofructokinase: THMC_0296.
4. D-Fructose 1,6-bisphosphate <=> D-Glyceraldehyde 3-phosphate. D-Fructose 1,6-bisphosphate <=> Glycerone phosphate + D-Glyceraldehyde 3-phosphate (R01068, EC 4.1.2.13). Catalysed by fructose-bisphosphate aldolase, class II: kbaY (THMC_0280).

Reaction sequence 19 (genes listed for only part of it):
1. Oxaloacetate + Acetyl-CoA => Citrate. Citrate + CoA <=> Acetyl-CoA + H2O + Oxaloacetate (R00351, EC 2.3.3.5). Catalysed by 2-methylcitrate synthase: THMC_0297.
2. Citrate => Isocitrate. Reaction R01325 then R01900 or R01324. No gene is listed for this step.
3. Isocitrate => 2-Oxoglutarate. Isocitrate + NADP+ <=> Oxalosuccinate + NADPH + H+ (R01899, EC 1.1.1.42). Catalysed by isocitrate dehydrogenase: THMC_1172. Then: Oxalosuccinate <=> 2-Oxoglutarate + CO2 (R00268, EC 1.1.1.42). Catalysed by isocitrate dehydrogenase: THMC_1172. Alternatively: Isocitrate + NADP+ <=> 2-Oxoglutarate + CO2 + NADPH + H+ (R00267, EC 1.1.1.42). Catalysed by isocitrate dehydrogenase: THMC_1172.

Further reactions:
* L-Threonine => 2-Oxobutanoate. L-Threonine <=> 2-Oxobutanoate + Ammonia (R00996, EC 4.3.1.19). Catalysed by threonine dehydratase: THMC_0364.
* L-Methionine => S-Adenosyl-L-methionine. Orthophosphate + Diphosphate + S-Adenosyl-L-methionine <=> ATP + L-Methionine + H2O (R00177, EC 2.5.1.6). Catalysed by S-adenosylmethionine synthetase: THMC_1699.
* S-Adenosyl-L-homocysteine => S-Ribosyl-L-homocysteine. S-Adenosyl-L-homocysteine + H2O <=> S-Ribosyl-L-homocysteine + Adenine (R00194, EC 3.2.2.9). Catalysed by adenosylhomocysteine nucleosidase: THMC_1152.
* Prephenate => Phenylpyruvate. Prephenate <=> Phenylpyruvate + H2O + CO2 (R01373, EC 4.2.1.51). Catalysed by chorismate mutase / prephenate dehydratase: THMC_0150.
* Phenylpyruvate => L-Phenylalanine. L-Phenylalanine + 2-Oxoglutarate <=> Phenylpyruvate + L-Glutamate (R00694, EC 2.6.1.1, 2.6.1.9). Catalysed by aspartate aminotransferase: THMC_1280, THMC_1740; histidinol-phosphate aminotransferase: THMC_1062.
* L-Arogenate => L-Phenylalanine. L-Arogenate <=> L-Phenylalanine + H2O + CO2 (R00691, EC 4.2.1.51). Catalysed by chorismate mutase / prephenate dehydratase: THMC_0150.
* D-Ribose 5-phosphate => 5-Phospho-alpha-D-ribose 1-diphosphate. ATP + D-Ribose 5-phosphate <=> AMP + 5-Phospho-alpha-D-ribose 1-diphosphate (R01049, EC 2.7.6.1). Catalysed by ribose-phosphate pyrophosphokinase: THMC_1669.
* 3-Methyl-2-oxobutanoic acid => alpha-Isopropylmalate. alpha-Isopropylmalate + CoA <=> Acetyl-CoA + 3-Methyl-2-oxobutanoic acid + H2O (R01213, EC 2.3.3.13). Catalysed by 2-isopropylmalate synthase: THMC_0565, THMC_0566.
* alpha-Isopropylmalate => (2R,3S)-3-Isopropylmalate. (2R,3S)-3-Isopropylmalate <=> alpha-Isopropylmalate (R10170, EC 4.2.1.33). Catalysed by 3-isopropylmalate/(R)-2-methylmalate dehydratase large subunit: THMC_0298, THMC_0567; 3-isopropylmalate/(R)-2-methylmalate dehydratase small subunit: THMC_0299, THMC_0568.
* (2R,3S)-3-Isopropylmalate => 4-Methyl-2-oxopentanoate. (2R,3S)-3-Isopropylmalate + NAD+ <=> 4-Methyl-2-oxopentanoate + CO2 + NADH + H+ (R10052, EC 1.1.1.85). Catalysed by 3-isopropylmalate dehydrogenase: THMC_0569.
* L-Aspartate <=> Oxaloacetate. L-Aspartate + 2-Oxoglutarate <=> Oxaloacetate + L-Glutamate (R00355, EC 2.6.1.1). Catalysed by aspartate aminotransferase: THMC_1280, THMC_1740.
* L-Glutamate => L-Glutamine. ATP + L-Glutamate + Ammonia <=> ADP + Orthophosphate + L-Glutamine (R00253, EC 6.3.1.2). Catalysed by glutamine synthetase: THMC_0966.
* L-Glutamine => L-Glutamate. 2 L-Glutamate + NADP+ <=> L-Glutamine + 2-Oxoglutarate + NADPH + H+ (R00114, EC 1.4.1.13). Catalysed by glutamate synthase (NADPH) small chain: THMC_1243, THMC_1681.
* L-Threonine <=> Glycine. L-Threonine <=> Glycine + Acetaldehyde (R00751, EC 4.1.2.48). Catalysed by threonine aldolase: THMC_1786.
* Glycine <=> L-Serine. 5,10-Methylenetetrahydrofolate + Glycine + H2O <=> Tetrahydrofolate + L-Serine (R00945, EC 2.1.2.1). Catalysed by glycine hydroxymethyltransferase: glyA (THMC_0736).
* L-Serine => Pyruvate. L-Serine <=> Pyruvate + Ammonia (R00220, EC 4.3.1.19). Catalysed by threonine dehydratase: THMC_0364.
* (S)-1-Pyrroline-5-carboxylate => L-Proline. L-Proline + NAD+ <=> (S)-1-Pyrroline-5-carboxylate + NADH + H+ (R01248, EC 1.5.1.2). Catalysed by pyrroline-5-carboxylate reductase: THMC_0592.
* O-Phospho-L-serine => L-Cysteine. O-Phospho-L-serine + Hydrogen sulfide <=> L-Cysteine + Orthophosphate (R07274, EC 2.5.1.47). Catalysed by cysteine synthase: THMC_0680.
* L-Histidinol => L-Histidine. L-Histidinol + 2 NAD+ + H2O <=> L-Histidine + 2 NADH + 2 H+ (R01158, EC 1.1.1.23). Catalysed by histidinol dehydrogenase: THMC_1063.
* L-Leucine <=> 4-Methyl-2-oxopentanoate. L-Leucine + 2-Oxoglutarate <=> 4-Methyl-2-oxopentanoate + L-Glutamate (R01090, EC 2.6.1.42). Catalysed by branched-chain amino acid aminotransferase: THMC_0852.

This pathway is Biosynthesis of amino acids - Thermotoga maritima Tma200.
KEGG pathway tmx01230
Class: Pathway map

This map presents a modular architecture of the biosynthesis pathways of twenty amino acids, which may be viewed as consisting of the core part and its extensions. The core part is the KEGG module for conversion of three-carbon compounds from glyceraldehyde-3P to pyruvate, together with the pathways around serine and glycine. This KEGG module is the most conserved one in the KEGG MODULE database and is found in almost all the completely sequenced genomes. The extensions are the pathways containing the reaction modules RM001, RM033, RM032, and RM002 for biosynthesis of branched-chain amino acids (left) and basic amino acids (bottom), and the pathways for biosynthesis of histidine and aromatic amino acids (top right). It is interesting to note that the so-called essential amino acids that cannot be synthesized in human and other organisms generally appear in these extensions. Furthermore, the bottom extension of basic amino acids appears to be most divergent containing multiple pathways for lysine biosynthesis and multiple gene sets for arginine biosynthesis.

Modules complete in this genome:
* Valine/isoleucine biosynthesis, pyruvate => valine / 2-oxobutanoate => isoleucine (M00019)
* Cysteine biosynthesis, serine => cysteine (M00021)
* Tryptophan biosynthesis, chorismate => tryptophan (M00023)
* Histidine biosynthesis, PRPP => histidine (M00026)
* Ornithine biosynthesis, glutamate => ornithine (M00028)
* Glycolysis, core module involving three-carbon compounds (M00002)
* PRPP biosynthesis, ribose-5P => PRPP (M00005)
* Pentose phosphate pathway, non-oxidative phase, fructose-6P => ribose-5P (M00007)
* Proline biosynthesis, glutamate => proline (M00015)
* Threonine biosynthesis, aspartate => homoserine => threonine (M00018)
* Isoleucine biosynthesis, threonine => 2-oxobutanoate => isoleucine (M00570)
* Leucine biosynthesis, 2-oxoisovalerate => 2-oxoisocaproate (M00432)
* Arginine biosynthesis, ornithine => arginine (M00844)
